SRR9275364.asm1 (Gibbons-Lab/2021_microbiome_course_data): ATP-driven transport
Organism: an organism or community that the file does not name
12 reactions and 17 genes.
The model file names no subsystems; reactions are grouped by the subsystem or pathway that their identifiers have in BiGG, VMH, KEGG or MetaCyc, so a group may be only a fragment of its pathway.

- L-Arginine [extracellular space] + ATP [cytosol] + H2O [cytosol] → ADP [cytosol] + L-Arginine [cytosol] + H+ [cytosol] + Phosphate [cytosol]. L-arginine transport via ABC system (EC 3.6.3.21), encoded by k141_47_150 or k141_47_47 or k141_47_48 or k141_53_160 or (k141_47_47 and k141_47_48) or (k141_47_45 and k141_47_47 and k141_47_48).
- L-Asparagine [extracellular space] + ATP [cytosol] + H2O [cytosol] → ADP [cytosol] + L-Asparagine [cytosol] + H+ [cytosol] + Phosphate [cytosol]. L-asparagine transport via ABC system, encoded by k141_47_150 or k141_47_47 or k141_47_48 or k141_53_160.
- ATP [cytosol] + Glycine [extracellular space] + H2O [cytosol] → ADP [cytosol] + Glycine [cytosol] + H+ [cytosol] + Phosphate [cytosol]. Glycine transport via ABC system, encoded by k141_47_150 or k141_47_47 or k141_47_48 or k141_53_160.
- ATP [cytosol] + H2O [cytosol] + L-Lysine [extracellular space] → ADP [cytosol] + H+ [cytosol] + L-Lysine [cytosol] + Phosphate [cytosol]. L-lysine transport via ABC system (EC 3.6.3.21), encoded by k141_47_120 or k141_47_150 or k141_47_47 or k141_47_48 or k141_53_160.
- ATP [cytosol] + H2O [cytosol] + Sodium [extracellular space] → ADP [cytosol] + H+ [cytosol] + Sodium [cytosol] + Phosphate [cytosol]. NAabc, encoded by k141_0_63 or k141_21_60 or k141_21_72.
- ATP [cytosol] + H2O [cytosol] + Nitrate [extracellular space] → ADP [cytosol] + H+ [cytosol] + Nitrate [cytosol] + Phosphate [cytosol]. NO3abc, encoded by k141_16_26.
- ATP [cytosol] + H2O [cytosol] + L-Phenylalanine [extracellular space] → ADP [cytosol] + H+ [cytosol] + L-Phenylalanine [cytosol] + Phosphate [cytosol]. PHEabc, encoded by k141_47_150 or k141_47_47 or k141_47_48 or k141_53_160.
- ATP [cytosol] + H2O [cytosol] + Raffinose [extracellular space] → ADP [cytosol] + H+ [cytosol] + Phosphate [cytosol] + Raffinose [cytosol]. Raffinose transport via ABC system (import), encoded by k141_65_49 and k141_65_50.
- ATP [cytosol] + H2O [cytosol] + L-Serine [extracellular space] → ADP [cytosol] + H+ [cytosol] + Phosphate [cytosol] + L-Serine [cytosol]. L-serine transport via ABC system, encoded by k141_47_150 or k141_47_47 or k141_47_48 or k141_53_160.
- ATP [cytosol] + H2O [cytosol] + L-Threonine [extracellular space] → ADP [cytosol] + H+ [cytosol] + Phosphate [cytosol] + L-Threonine [cytosol]. L-threonine transport via ABC system, encoded by k141_47_150 or k141_47_47 or k141_47_48 or k141_53_160 or (k141_57_189 and k141_57_190 and k141_57_191 and k141_57_192 and k141_57_193).
- ATP [cytosol] + H2O [cytosol] + L-Tryptophan [extracellular space] → ADP [cytosol] + H+ [cytosol] + Phosphate [cytosol] + L-Tryptophan [cytosol]. TRPabc, encoded by k141_47_150 or k141_47_47 or k141_47_48 or k141_53_160.
- ATP [cytosol] + H2O [cytosol] + L-Tyrosine [extracellular space] → ADP [cytosol] + H+ [cytosol] + Phosphate [cytosol] + L-Tyrosine [cytosol]. TYRabc, encoded by k141_47_150 or k141_47_47 or k141_47_48 or k141_53_160.